35790.36 (emmamglass/PATHGENN): Terpenoid backbone biosynthesis
Organism: Rickettsia japonica
6 reactions and 6 genes.
The model file names no subsystems; reactions are grouped by the subsystem or pathway that their identifiers have in BiGG, VMH, KEGG or MetaCyc, so a group may be only a fragment of its pathway.
Gene identifiers with a prefix, such as azz:DEW08_08080, appear to be sequence matches in KEGG and can belong to other species.

reaction | equation | compartment | EC | gene rule | PMID
(E)-4-hydroxy-3-methylbut-2-en-1-yl-diphosphate:oxidized ferredoxin | 2-C-methyl-D-erythritol2-4-cyclodiphosphate + 2 H+ + 2 Reducedferredoxin <-> H2O + 1-Hydroxy-2-methyl-2-butenyl 4-diphosphate + 2 Oxidizedferredoxin | cytosol | 1.17.7.1 | azz:DEW08_08080 | -
(E)-4-hydroxy-3-methylbut-2-en-1-yl diphosphate reductase | 1-Hydroxy-2-methyl-2-butenyl 4-diphosphate + NADH + H+ -> DMAPP + H2O + NAD | cytosol | 1.17.1.2 | sth:STH1670 | -
Isopentenylpyrophosphate Isomerase | Isopentenyldiphosphate <-> DMAPP | cytosol | 5.3.3.2 | rja:RJP_0546 | -
(E)-4-hydroxy-3-methylbut-2-en-1-yl diphosphate reductase | NADPH + H+ + 1-Hydroxy-2-methyl-2-butenyl 4-diphosphate -> H2O + NADP + Isopentenyldiphosphate | cytosol | 1.17.1.2 | sth:STH1670 | -
(2E,6E)-Farnesyl-Diphosphate:Isopentenyl-Diphosphate Farnesyltranstransferase (Adding 5 Isopentenyl Units) | 5 Isopentenyldiphosphate + Farnesyldiphosphate -> Farnesylfarnesylgeraniol + 5 PPi + 5 H+ | cytosol | 2.5.1.90 | rco:RC0724 or rja:RJP_0576 | -
Di-Trans,Poly-Cis-Decaprenyl-Diphosphate:Isopentenyl-Diphosphate | trans,trans,cis-Geranylgeranyl diphosphate + 7 Isopentenyldiphosphate -> Bactoprenyl diphosphate + 7 PPi + 7 H+ | cytosol | 2.5.1.31 | rja:RJP_0456 | -